One subsystem of Path2Models BMID000000142651, a genome-scale metabolic model of Morganella morganii subsp. morganii KT: 31 reactions and 30 genes.
The model assigns no subsystems; reactions are grouped by the KEGG pathway of their KEGG reaction, so a group may be only a fragment of its pathway. Arrows are two-way because the pipeline did not curate directions.

reaction | equation | compartment | EC | gene rule | PMID
ATP:L-aspartate 4-phosphotransferase | ATP + L-aspartate(1-) ⇌ 4-phosphonato-L-aspartic acid(2-) + ADP | intracellular | 2.7.2.4 | MU9_592 or MU9_723 or MU9_836 | -
L-Aspartate-4-semialdehyde:NADP+ oxidoreductase (phosphorylating) | H(+) + 4-phosphonato-L-aspartic acid(2-) + NADPH ⇌ L-aspartate 4-semialdehyde + NADP(+) + phosphate | intracellular | 1.2.1.11 | MU9_483 | -
L-Homoserine:NAD+ oxidoreductase | H(+) + NADH(2-) + L-aspartate 4-semialdehyde ⇌ L-homoserine zwitterion + NAD(+) | intracellular | 1.1.1.3 | MU9_592 or MU9_836 | -
L-homoserine:NADP+ oxidoreductase | H(+) + L-aspartate 4-semialdehyde + NADPH ⇌ L-homoserine zwitterion + NADP(+) | intracellular | 1.1.1.3 | MU9_592 or MU9_836 | -
Succinyl-CoA:L-homoserine O-succinyltransferase | CoA + O-succinyl-L-homoserinate(1-) ⇌ L-homoserine zwitterion + succinyl-CoA(5-) | intracellular | 2.3.1.46 | MU9_717 | -
5-Methylthio-5-deoxy-D-ribose-1-phosphate ketol-isomerase | S-methyl-5-thio-alpha-D-ribose 1-phosphate(2-) ⇌ S-methyl-5-thio-D-ribulose 1-phosphate(2-) | intracellular | 5.3.1.23 | MU9_3120 | -
ATP:S5-methyl-5-thio-D-ribose 1-phosphotransferase | H(+) + S-methyl-5-thio-alpha-D-ribose 1-phosphate(2-) + ADP ⇌ ATP + 5-S-methyl-5-thio-alpha-D-ribofuranose | intracellular | 2.7.1.100 | MU9_3119 | -
Methylthioadenosine methylthioribohydrolase | adenine + 5-S-methyl-5-thio-alpha-D-ribofuranose ⇌ 5'-S-methyl-5'-thioadenosine + H2O | intracellular | 3.2.2.16, 3.2.2.9 | MU9_1155 | -
L-cystathionine L-homocysteine-lyase (deaminating; pyruvate-forming) | H2O + L-cystathionine dizwitterion ⇌ homocysteine zwitterion + NH4(+) + pyruvate | intracellular | 4.4.1.8 | MU9_2127 or MU9_2184 or MU9_3151 | -
5-Methyltetrahydrofolate:L-homocysteine S-methyltransferase | L-methionine zwitterion + (6S)-5,6,7,8-tetrahydrofolate ⇌ homocysteine zwitterion + 5-methyltetrahydrofolate(2-) | intracellular | 2.1.1.13, 2.1.1.14 | MU9_720 or MU9_753 | -
5-Methyltetrahydropteroyltri-L-glutamate:L-homocysteine S-methyltransferase | homocysteine zwitterion + 5-methyltetrahydropteroyltri-L-glutamate(4-) ⇌ tetrahydropteroyltri-L-glutamate(4-) + L-methionine zwitterion | intracellular | 2.1.1.14 | MU9_753 or MU9_720 | -
R07396 | 4-methylthio-2-oxobutanoate + L-glutamate ⇌ 2-oxoglutarate + L-methionine zwitterion | intracellular | 2.6.1.2, 2.6.1.42, 2.6.1.5, 2.6.1.57, 2.6.1.6, 2.6.1.73 | MU9_740 | -
ATP:L-methionine S-adenosyltransferase | H2O + ATP + L-methionine zwitterion ⇌ diphosphate(3-) + S-adenosyl-L-methionine + phosphate | intracellular | 2.5.1.6 | MU9_3096 | -
S-Adenosyl-L-methionine:DNA (cytosine-5-)-methyltransferase | H(+) + a DNA 5-methylcytosine + S-adenosyl-L-homocysteine ⇌ DNA-Cytosines + S-adenosyl-L-methionine | intracellular | 2.1.1.37 | MU9_102 | -
S-Adenosyl-L-methionine:L-homocysteine S-methyltransferase | H(+) + S-adenosyl-L-homocysteine + L-methionine zwitterion ⇌ homocysteine zwitterion + S-adenosyl-L-methionine | intracellular | 2.1.1.-, 2.1.1.10 | MU9_720 or MU9_753 | -
S-Adenosyl-L-homocysteine hydrolase | S-adenosyl-L-homocysteine + H2O ⇌ homocysteine zwitterion + adenosine | intracellular | 3.3.1.1 | MU9_2133 | -
S-(5-deoxy-D-ribos-5-yl)-L-homocysteine homocysteine-lyase [(4S)-4,5-dihydroxypentan-2,3-dione-forming] | homocysteine zwitterion + (S)-4,5-dihydroxypentane-2,3-dione ⇌ S-(5-deoxy-D-ribos-5-yl)-L-homocysteine zwitterion | intracellular | 4.4.1.21 | MU9_1293 | -
S-Adenosyl-L-homocysteine homocysteinylribohydrolase | adenine + S-(5-deoxy-D-ribos-5-yl)-L-homocysteine zwitterion ⇌ S-adenosyl-L-homocysteine + H2O | intracellular | 3.2.2.9 | MU9_1155 | -
O-acetyl-L-homoserine:hydrogen sulfide S-(3-amino-3-carboxypropyl)transferase | O-acetyl-L-homoserine zwitterion + hydrogen sulfide ⇌ homocysteine zwitterion + acetate | intracellular | 2.5.1.49, 4.2.99.10, 4.2.99.8 | MU9_20 | -
O3-acetyl-L-serine:hydrogen-sulfide 2-amino-2-carboxyethyltransferase | acetate + L-cysteine zwitterion ⇌ O-acetyl-L-serine zwitterion + hydrogen sulfide | intracellular | 2.5.1.47, 2.5.1.49, 2.5.1.65, 4.2.99.8 | MU9_1728 or MU9_2870 or MU9_3234 | -
acetyl-CoA:L-serine O-acetyltransferase | CoA + O-acetyl-L-serine zwitterion ⇌ acetyl-CoA(4-) + L-serine | intracellular | 2.3.1.30 | MU9_553 | -
L-Serine hydro-lyase | 2-aminoacrylic acid + H2O ⇌ L-serine | intracellular | 4.3.1.17 | MU9_1495 or MU9_1937 | -
O3-Acetyl-L-serine acetate-lyase (adding hydrogen sulfide) | H(+) + S-sulfo-L-cysteine + acetate ⇌ trioxidosulfanidosulfate(1-) + O-acetyl-L-serine zwitterion | intracellular | 2.5.1.47, 2.5.1.48 | MU9_1728 | -
3-Mercaptopyruvate:cyanide sulfurtransferase | pyruvate + trioxidosulfanidosulfate(1-) ⇌ 3-mercaptopyruvate + HSO(3)(-) | intracellular | 2.8.1.2 | MU9_1444 or MU9_2147 | -
O-acetyl-L-homoserine acetate-lyase (L-homocysteine forming) | H(+) + thioredoxin + trioxidosulfanidosulfate(1-) + O-acetyl-L-homoserine zwitterion ⇌ homocysteine zwitterion + thioredoxin disulfide + acetate + HSO(3)(-) | intracellular | 2.5.1.49 | MU9_20 | -
Trimethylaminoacetate:L-homosysteine S-methyltransferase | homocysteine zwitterion + betaine ⇌ N,N-dimethylglycine zwitterion + L-methionine zwitterion | intracellular | 2.1.1.5 | MU9_720 or MU9_753 | -
L-methionine methanethiol-lyase (deaminating;2-oxobutanoate-forming) | H2O + L-methionine zwitterion ⇌ NH4(+) + 2-oxobutanoate + methanethiol | intracellular | 4.4.1.11 | MU9_15 or MU9_366 | -
L-Cystine L-Cysteine-lyase (deaminating) | H2O + L-cystine zwitterion ⇌ NH4(+) + pyruvate + 3-disulfanyl-L-alanine zwitterion | intracellular | 4.4.1.1, 4.4.1.8 | MU9_2127 or MU9_2184 or MU9_3151 | -
D-cysteine sulfide-lyase (deaminating; pyruvate-forming) | H2O + D-cysteine zwitterion ⇌ H(+) + NH4(+) + pyruvate + hydrogen sulfide | intracellular | 4.4.1.15 | MU9_386 | -
L-Cysteine hydrogen-sulfide-lyase (deaminating; pyruvate-forming) | H2O + L-cysteine zwitterion ⇌ H(+) + NH4(+) + pyruvate + hydrogen sulfide | intracellular | 4.1.99.1, 4.4.1.1, 4.4.1.8 | MU9_2127 or MU9_2184 or MU9_3151 | -
L-Methionine:oxygen oxidoreductase (deaminating) | H2O + dioxygen + L-methionine zwitterion ⇌ NH4(+) + hydrogen peroxide + 4-methylthio-2-oxobutanoate | intracellular | 1.4.3.2 | MU9_740 | -

Subsystem: Cysteine and methionine metabolism